[Clostridium]_aminophilum_RFS29_SEED_model (elenagasl/regolith-fertilization-models): Geraniol degradation
Organism: [Clostridium] aminophilum
3 reactions and 1 gene.
The model file names no subsystems; reactions are grouped by the subsystem or pathway that their identifiers have in BiGG, VMH, KEGG or MetaCyc, so a group may be only a fragment of its pathway.

1. rxn07875, EC 1.2.1.-, 1.2.1.86
   H2O + NAD + Geranial <-> NADH + 2 H+ + Geranic acid  (cytosol_0)
   Genes: fig|1526.33.peg.1651

2. rxn07876, EC 1.2.1.-
   H2O + NAD + (R)-(+)-Citronellal <-> NADH + 2 H+ + Citronellate  (cytosol_0)
   Genes: fig|1526.33.peg.1651

3. rxn07885, EC 1.2.1.-
   H2O + NAD + (S)-(-)-Citronellal <-> NADH + 2 H+ + Citronellate  (cytosol_0)
   Genes: fig|1526.33.peg.1651